One subsystem of Ruminococcus flavefaciens_17 (mohammadrezazargar/cowmunity1.0), a genome-scale metabolic model of Ruminococcus flavefaciens 17: 11 reactions and 10 genes.
The model file names no subsystems; reactions are grouped by the subsystem or pathway that their identifiers have in BiGG, VMH, KEGG or MetaCyc, so a group may be only a fragment of its pathway.

1. D-Mannose 6-phosphate 1,6-phosphomutase, EC 5.4.2.8
   D-mannose-6-phosphate <-> D-Mannose1-phosphate  (cytosol_0)
   Genes: fig|1030842.4.peg.106

2. GTP:alpha-D-mannose-1-phosphate guanylyltransferase, EC 2.7.7.13
   GTP + D-Mannose1-phosphate <-> PPi + GDP-mannose  (cytosol_0)
   Genes: fig|1030842.4.peg.2065 or fig|1030842.4.peg.2065

3. GDP-mannose 4,6-hydro-lyase (GDP-4-dehydro-6-deoxy-D-mannose-forming), EC 4.2.1.47
   GDP-mannose -> H2O + GDP-4-dehydro-D-rhamnose  (cytosol_0)
   Genes: fig|1030842.4.peg.2063 or fig|1030842.4.peg.2058

4. ATP:D-fructose-1-phosphate 6-phosphotransferase, EC 2.7.1.56
   ATP + D-fructose-1-phosphate <-> ADP + H+ + D-fructose-1,6-bisphosphate  (cytosol_0)
   Genes: ((fig|1030842.4.peg.1464 or fig|1030842.4.peg.1541) and unknown gene) or fig|1030842.4.peg.2902

5. L-Rhamnose ketol-isomerase, EC 5.3.1.14
   L-Rhamnose <-> L-Rhamnulose  (cytosol_0)

6. ATP:L-rhamnulose 1-phosphotransferase, EC 2.7.1.5
   ATP + L-Rhamnulose <-> ADP + H+ + L-Rhamnulose 1-phosphate  (cytosol_0)

7. L-Rhamnulose-1-phosphate lactaldehyde-lyase, EC 4.1.2.19
   L-Rhamnulose 1-phosphate <-> Glycerone-phosphate + L-Lactaldehyde  (cytosol_0)

8. D-Fructose 1-phosphate D-glyceraldehyde-3-phosphate-lyase, EC 4.1.2.13
   D-fructose-1-phosphate <-> Glycerone-phosphate + D-Glyceraldehyde  (cytosol_0)
   Genes: fig|1030842.4.peg.318

9. ATP:D-glyceraldehyde 3-phosphotransferase, EC 2.7.1.28
   ATP + D-Glyceraldehyde <-> ADP + H+ + Glyceraldehyde3-phosphate  (cytosol_0)
   Genes: fig|1030842.4.peg.2673

10. ATP:6-deoxy-L-galactose 1-phosphotransferase, EC 2.7.1.52
   ATP + L-Fucose <-> ADP + H+ + L-Fucose 1-phosphate  (cytosol_0)
   Genes: fig|1030842.4.peg.1541 or fig|1030842.4.peg.1464

11. D-allulose-6-phosphate 3-epimerase, EC 5.1.3.-
   Allulose 6-phosphate <-> H+ + D-fructose-6-phosphate  (cytosol_0)
   Genes: fig|1030842.4.peg.1677

Subsystem: Fructose and mannose metabolism